Valine, leucine and isoleucine biosynthesis - Streptococcus pyogenes MGAS2096 (serotype M12)
KEGG pathway spj00290
Organism: Streptococcus pyogenes MGAS2096 (serotype M12) (Prokaryotes > Bacteria > Bacilli > Streptococcus)
Genes are placed on KEGG's reference pathway by orthology. The organism may not use every step.
Class: Metabolism > Amino acid metabolism

Reactions:
- 3-Methyl-2-oxobutanoic acid => L-Valine. L-Valine + 2-Oxoglutarate <=> 3-Methyl-2-oxobutanoic acid + L-Glutamate (R01214, EC 2.6.1.42). Catalysed by branched-chain amino acid aminotransferase: bcaT (MGAS2096_Spy0785).
- (S)-3-Methyl-2-oxopentanoic acid => L-Isoleucine. L-Isoleucine + 2-Oxoglutarate <=> (S)-3-Methyl-2-oxopentanoic acid + L-Glutamate (R02199, EC 2.6.1.42). Catalysed by branched-chain amino acid aminotransferase: bcaT.
- 3-Methyl-2-oxobutanoic acid <=> L-Valine. L-Valine + Pyruvate <=> 3-Methyl-2-oxobutanoic acid + L-Alanine (R01215, EC 2.6.1.66). Catalysed by alanine-synthesizing transaminase: MGAS2096_Spy1540.
- L-Leucine <=> 4-Methyl-2-oxopentanoate. L-Leucine + 2-Oxoglutarate <=> 4-Methyl-2-oxopentanoate + L-Glutamate (R01090, EC 2.6.1.42). Catalysed by branched-chain amino acid aminotransferase: bcaT.
